One subsystem of AGORA 1.03 Gemella haemolysans ATCC 10379, a genome-scale metabolic model of Gemella haemolysans ATCC 10379: 3 reactions and 2 genes.

1. 6, 7-Dihydropteridine Reductase, EC 1.5.1.34
   6,7-dihydrobiopterin + H+ + NADH -> NAD+ + 5,6,7,8-tetrahydrobiopterin  (cytosol)
   Genes: g.2189.peg.1512

2. GTP Cyclohydrolase I, EC 3.5.4.16
   GTP + H2O -> 7,8-dihydroneopterin 3-triphosphate(4-) + Formate + H+  (cytosol)
   Genes: 546270.5.peg.958

3. NADPH:6, 7-Dihydropteridine Oxidoreductase Ec:1.5.1.34
   6,7-dihydrobiopterin + H+ + NADPH -> NADP+ + 5,6,7,8-tetrahydrobiopterin  (cytosol)
   Genes: g.2189.peg.1512

Subsystem: Tetrahydrobiopterin metabolism